A KEGG organism pathway
Organism: Faecalibacterium duncaniae JCM 31915 (Prokaryotes > Bacteria > Clostridia > Faecalibacterium)
Derived from the reference map by orthology, which does not show that the pathway is active here.

[Genes]
  secY (GXM22_13375): preprotein translocase subunit SecY [K03076]
  secE (GXM22_11015): preprotein translocase subunit SecE [K03073]
  secG (GXM22_06765): preprotein translocase subunit SecG [K03075]
  secF (GXM22_07805): protein translocase subunit SecF [K12257]
  yajC (GXM22_07580): preprotein translocase subunit YajC [K03210]
  GXM22_14980: YidC/Oxa1 family membrane protein insertase [K03217]
  secA (GXM22_03880): preprotein translocase subunit SecA [K03070; EC 7.4.2.8]
  ffh (GXM22_11930): signal recognition particle protein [K03106; EC 3.6.5.4]
  ftsY (GXM22_03775): signal recognition particle-docking protein FtsY [K03110]
  GXM22_11155: chemotaxis protein [K03116]
  tatA (GXM22_13920): twin-arginine translocase TatA/TatE family subunit [K03116]
  GXM22_13925: twin-arginine translocase TatA/TatE family subunit [K03117]
  tatC (GXM22_13915): twin-arginine translocase subunit TatC [K03118]
  lepB (GXM22_07855): signal peptidase I [K03100; EC 3.4.21.89]
  lepB (GXM22_13010): signal peptidase I [K03100; EC 3.4.21.89]
  lspA (GXM22_07905): signal peptidase II [K03101; EC 3.4.23.36]

This pathway is Protein export - Faecalibacterium duncaniae JCM 31915.
KEGG pathway fdu03060
Class: Genetic Information Processing > Folding, sorting and degradation
